One subsystem of KBase model GCF_001559115.1, a genome-scale metabolic model of Staphylococcus simulans: 12 reactions and 16 genes.
The model file names no subsystems; reactions are grouped by the subsystem or pathway that their identifiers have in BiGG, VMH, KEGG or MetaCyc, so a group may be only a fragment of its pathway.

1. hydrogenase (ubiquinone-8: 2 protons), EC 1.18.99.1
   2 H+ [cytosol] + H2 [cytosol] + Ubiquinone-8 [cytosol] => 2 H+ [extracellular space] + Ubiquinol-8 [cytosol]
   Genes: AL483_RS06400

2. succinate dehyrdogenase
   FADH2 + Ubiquinone-8 => FAD + H+ + Ubiquinol-8  (cytosol)
   Genes: (AL483_RS06125 and AL483_RS06120) or AL483_RS06130

3. quinone reductase, EC 1.6.5.2, 1.6.5.3
   NADH + H+ + 2-Demethylmenaquinone 8 => NAD + 2-Demethylmenaquinol 8  (cytosol)
   Genes: AL483_RS00420 and AL483_RS07260 and AL483_RS07245

4. NADH dehydrogenase (demethylmenaquinone-8 & 2.8 protons), EC 1.6.5.3
   NADH [cytosol] + 3.8 H+ [cytosol] + 2-Demethylmenaquinone 8 [cytosol] <=> NAD [cytosol] + 2.8 H+ [extracellular space] + 2-Demethylmenaquinol 8 [cytosol]
   Genes: AL483_RS11885

5. lactate oxidation, EC 1.1.2.3
   L-Lactate + Ubiquinone-8 => Pyruvate + Ubiquinol-8  (cytosol)
   Genes: AL483_RS08125 and AL483_RS03120

6. Nitrate reductase (Ubiquinol-8), EC 1.7.99.4
   2 H+ [cytosol] + Nitrate [cytosol] + Ubiquinol-8 [cytosol] => H2O [cytosol] + 2 H+ [extracellular space] + Nitrite [cytosol] + Ubiquinone-8 [cytosol]
   Genes: AL483_RS00360 and AL483_RS00355 and AL483_RS00365

7. Nitrate reductase (Menaquinol-8)
   2 H+ [cytosol] + Nitrate [cytosol] + Menaquinol 8 [cytosol] <=> H2O [cytosol] + 2 H+ [extracellular space] + Nitrite [cytosol] + Menaquinone 8 [cytosol]
   Genes: AL483_RS00335 or (AL483_RS00360 and AL483_RS00355 and AL483_RS00365)

8. NADH dehydrogenase (menaquinone-8 & 0 protons), EC 1.6.5.3
   NADH + H+ + Menaquinone 8 => NAD + Menaquinol 8  (cytosol)
   Genes: AL483_RS00420 and AL483_RS07260 and AL483_RS07245

9. cytochrome oxidase bd (menaquinol-8: 2 protons)
   0.5 O2 [cytosol] + 2 H+ [cytosol] + Menaquinol 8 [cytosol] => H2O [cytosol] + 2 H+ [extracellular space] + Menaquinone 8 [cytosol]
   Genes: AL483_RS06400 or AL483_RS06395 or AL483_RS06130

10. NADH dehydrogenase (menaquinone-8 & 2 protons), EC 1.6.5.3
   NADH [cytosol] + 3 H+ [cytosol] + Menaquinone 8 [cytosol] => NAD [cytosol] + 2 H+ [extracellular space] + Menaquinol 8 [cytosol]
   Genes: AL483_RS11885

11. glycerol-3-phosphate dehydrogenase (menaquinone-8), EC 1.1.99.5
   Glycerol-3-phosphate + Menaquinone 8 => Glycerone-phosphate + Menaquinol 8  (cytosol)
   Genes: AL483_RS05195

12. L-Lactate dehydrogenase (menaquinone), EC 1.1.2.3
   L-Lactate + Menaquinone 8 => Pyruvate + Menaquinol 8  (cytosol)
   Genes: AL483_RS08125 and AL483_RS03120

Subsystem: Oxidative Phosphorylation